Pathway: Microbial metabolism in diverse environments - Francisella tularensis subsp. holarctica FTNF002-00
KEGG pathway fta01120
Organism: Francisella tularensis subsp. holarctica FTNF002-00 (Prokaryotes > Bacteria > other Gammaproteobacteria > Francisella)
Genes are placed on KEGG's reference pathway by orthology. The organism may not use every step.
Class: Pathway map

[Pentose phosphate pathway, non-oxidative phase, fructose-6P => ribose-5P (module M00007, complete in this genome)]
(1) D-Fructose 6-phosphate + D-Glyceraldehyde 3-phosphate <=> D-Erythrose 4-phosphate + D-Xylulose 5-phosphate (R01067, EC 2.2.1.1). Catalysed by transketolase: tkt (FTA_1208).
(2) D-Erythrose 4-phosphate + D-Fructose 6-phosphate <=> Sedoheptulose 7-phosphate + D-Glyceraldehyde 3-phosphate. Sedoheptulose 7-phosphate + D-Glyceraldehyde 3-phosphate <=> D-Erythrose 4-phosphate + D-Fructose 6-phosphate (R08575, EC 2.2.1.2). Catalysed by transaldolase: tal (FTA_1169).
(3) Sedoheptulose 7-phosphate + D-Glyceraldehyde 3-phosphate <=> D-Ribose 5-phosphate + D-Xylulose 5-phosphate (R01641, EC 2.2.1.1). Catalysed by transketolase: tkt.
(4) D-Xylulose 5-phosphate <=> D-Ribulose 5-phosphate. D-Ribulose 5-phosphate <=> D-Xylulose 5-phosphate (R01529, EC 5.1.3.1). Catalysed by ribulose-phosphate 3-epimerase: rpe (FTA_1520).
(5) D-Ribulose 5-phosphate <=> D-Ribose 5-phosphate. D-Ribose 5-phosphate <=> D-Ribulose 5-phosphate (R01056, EC 5.3.1.6). Catalysed by ribose 5-phosphate isomerase A: rpiA (FTA_0777).

[Phosphate acetyltransferase-acetate kinase pathway, acetyl-CoA => acetate (module M00579, complete in this genome)]
(1) Acetyl-CoA <=> Acetyl phosphate. Acetyl-CoA + Orthophosphate <=> CoA + Acetyl phosphate (R00230, EC 2.3.1.8). Catalysed by phosphate acetyltransferase: FTA_0018.
(2) Acetyl phosphate <=> Acetate. ATP + Acetate <=> ADP + Acetyl phosphate (R00315, EC 2.7.2.1). Catalysed by acetate kinase: ackA (FTA_0017).

[Reductive pentose phosphate cycle (Calvin cycle) (module M00165, partly present)]
(1) CO2 + D-Ribulose 1,5-bisphosphate <=> 3-Phospho-D-glycerate. Reaction R00024. No gene is listed for this step.
(2) 3-Phospho-D-glycerate <=> 3-Phospho-D-glyceroyl phosphate. ATP + 3-Phospho-D-glycerate <=> ADP + 3-Phospho-D-glyceroyl phosphate (R01512, EC 2.7.2.3). Catalysed by phosphoglycerate kinase: pgk (FTA_1210).
(3) 3-Phospho-D-glyceroyl phosphate <=> D-Glyceraldehyde 3-phosphate. D-Glyceraldehyde 3-phosphate + Orthophosphate + NAD+ <=> 3-Phospho-D-glyceroyl phosphate + NADH + H+ (R01061, EC 1.2.1.12). Catalysed by glyceraldehyde 3-phosphate dehydrogenase (phosphorylating): FTA_1209.
(4) D-Glyceraldehyde 3-phosphate <=> Glycerone phosphate (R01015, EC 5.3.1.1). Catalysed by triosephosphate isomerase (TIM): tpiA (FTA_1886).
(5) D-Glyceraldehyde 3-phosphate + Glycerone phosphate <=> D-Fructose 1,6-bisphosphate. D-Fructose 1,6-bisphosphate <=> Glycerone phosphate + D-Glyceraldehyde 3-phosphate (R01068, EC 4.1.2.13). Catalysed by fructose-bisphosphate aldolase, class II: fba (FTA_1212).
(6) D-Fructose 1,6-bisphosphate <=> D-Fructose 6-phosphate. D-Fructose 1,6-bisphosphate + H2O <=> D-Fructose 6-phosphate + Orthophosphate (R00762, EC 3.1.3.11). Catalysed by fructose-1,6-bisphosphatase II: glpX (FTA_1800).
(7) D-Fructose 6-phosphate + D-Glyceraldehyde 3-phosphate <=> D-Erythrose 4-phosphate + D-Xylulose 5-phosphate. Reaction R01067 (tkt), as in step 1 of module M00007.
(8) D-Erythrose 4-phosphate + Glycerone phosphate <=> Sedoheptulose 1,7-bisphosphate. Sedoheptulose 1,7-bisphosphate <=> Glycerone phosphate + D-Erythrose 4-phosphate (R01829, EC 4.1.2.13). Catalysed by fructose-bisphosphate aldolase, class II: fba.
(9) From the product of step 7: D-Erythrose 4-phosphate + D-Fructose 6-phosphate <=> Sedoheptulose 7-phosphate + D-Glyceraldehyde 3-phosphate. Reaction R08575 (tal), as in step 2 of module M00007.
(10) From the product of step 8: Sedoheptulose 1,7-bisphosphate <=> Sedoheptulose 7-phosphate. Reaction R01845. No gene is listed for this step.
(11) Sedoheptulose 7-phosphate + D-Glyceraldehyde 3-phosphate <=> D-Ribose 5-phosphate + D-Xylulose 5-phosphate. Reaction R01641 (tkt), as in step 3 of module M00007.
(12) D-Ribose 5-phosphate <=> D-Ribulose 5-phosphate. Reaction R01056 (rpiA), as in step 5 of module M00007.
(13) From the product of step 11: D-Xylulose 5-phosphate <=> D-Ribulose 5-phosphate. Reaction R01529 (rpe), as in step 4 of module M00007.
(14) D-Ribulose 5-phosphate <=> D-Ribulose 1,5-bisphosphate. Reaction R01523. No gene is listed for this step.

[Reductive citrate cycle (Arnon-Buchanan cycle) (module M00173, partly present)]
(1) Acetyl-CoA <=> Pyruvate. Reaction R01196 or R10866. No gene is listed for this step.
(2) Pyruvate <=> Phosphoenolpyruvate. ATP + Pyruvate + Orthophosphate <=> AMP + Phosphoenolpyruvate + Diphosphate (R00206, EC 2.7.9.1). Catalysed by pyruvate, orthophosphate dikinase: ppdK (FTA_0143).
(3) Phosphoenolpyruvate <=> Oxaloacetate. Reaction R00345. No gene is listed for this step.
(4) Oxaloacetate <=> (S)-Malate. (S)-Malate + NAD+ <=> Oxaloacetate + NADH + H+ (R00342, EC 1.1.1.37). Catalysed by malate dehydrogenase: mdh (FTA_1040).
(5) (S)-Malate <=> Fumarate. (S)-Malate <=> Fumarate + H2O (R01082, EC 4.2.1.2). Catalysed by fumarate hydratase, class I: FTA_0555; fumarate hydratase, class II: fumC (FTA_0233).
(6) Fumarate <=> Succinate. Quinone + Succinate <=> Hydroquinone + Fumarate (R02164, EC 1.3.5.1). Catalysed by succinate dehydrogenase flavoprotein subunit: sdhA (FTA_1892); succinate dehydrogenase iron-sulfur subunit: sdhB (FTA_1891); succinate dehydrogenase cytochrome b subunit: FTA_1894; succinate dehydrogenase membrane anchor subunit: FTA_1893.
(7) Succinate <=> Succinyl-CoA. ATP + Succinate + CoA <=> ADP + Orthophosphate + Succinyl-CoA (R00405, EC 6.2.1.5). Catalysed by succinyl-CoA synthetase alpha subunit: FTA_1640; succinyl-CoA synthetase beta subunit: FTA_1639.
(8) Succinyl-CoA <=> 2-Oxoglutarate. Reaction R01197. No gene is listed for this step.
(9) 2-Oxoglutarate <=> Isocitrate. Isocitrate + NADP+ <=> 2-Oxoglutarate + CO2 + NADPH + H+ (R00267, EC 1.1.1.42). Catalysed by isocitrate dehydrogenase: FTA_0622.
(10) Isocitrate <=> cis-Aconitate. Isocitrate <=> cis-Aconitate + H2O (R01900, EC 4.2.1.3). Catalysed by aconitate hydratase: acnA (FTA_1878).
(11) cis-Aconitate <=> Citrate. Citrate <=> cis-Aconitate + H2O (R01325, EC 4.2.1.3). Catalysed by aconitate hydratase: acnA.
(12) Citrate <=> (3S)-Citryl-CoA. Reaction R01322. No gene is listed for this step.
(13) (3S)-Citryl-CoA <=> Oxaloacetate + Acetyl-CoA. Reaction R00354. No gene is listed for this step.

[Pentose phosphate pathway (Pentose phosphate cycle) (module M00004, partly present)]
(1) beta-D-Glucose 6-phosphate <=> D-Glucono-1,5-lactone 6-phosphate. Reaction R02736 or R10907. No gene is listed for this step.
(2) D-Glucono-1,5-lactone 6-phosphate <=> 6-Phospho-D-gluconate. Reaction R02035. No gene is listed for this step.
(3) 6-Phospho-D-gluconate <=> D-Ribulose 5-phosphate. Reaction R01528 or R10221. No gene is listed for this step.
(4) D-Ribulose 5-phosphate <=> D-Xylulose 5-phosphate. Reaction R01529 (rpe), as in step 4 of module M00007.
(5) From the product of step 3: D-Ribulose 5-phosphate <=> D-Ribose 5-phosphate. Reaction R01056 (rpiA), as in step 5 of module M00007.
(6) D-Ribose 5-phosphate + D-Xylulose 5-phosphate <=> Sedoheptulose 7-phosphate + D-Glyceraldehyde 3-phosphate. Reaction R01641 (tkt), as in step 3 of module M00007.
(7) Sedoheptulose 7-phosphate + D-Glyceraldehyde 3-phosphate <=> D-Erythrose 4-phosphate + D-Fructose 6-phosphate. Reaction R08575 (tal), as in step 2 of module M00007.
(8) D-Erythrose 4-phosphate + D-Xylulose 5-phosphate <=> D-Fructose 6-phosphate + D-Glyceraldehyde 3-phosphate. Reaction R01067 (tkt), as in step 1 of module M00007.
(9) D-Fructose 6-phosphate <=> alpha-D-Glucose 6-phosphate. alpha-D-Glucose 6-phosphate <=> D-Fructose 6-phosphate (R13199, EC 5.3.1.9). Catalysed by glucose-6-phosphate isomerase: pgi (FTA_1561).
(10) alpha-D-Glucose 6-phosphate <=> beta-D-Glucose 6-phosphate (R02739, EC 5.3.1.9). Catalysed by glucose-6-phosphate isomerase: pgi.

[Further reactions]
Acetyl-CoA <=> Malonyl-CoA. ATP + Acetyl-CoA + HCO3- <=> ADP + Orthophosphate + Malonyl-CoA (R00742, EC 6.4.1.2). Catalysed by acetyl-CoA carboxylase, biotin carboxylase subunit: accC (FTA_1677); acetyl-CoA carboxylase carboxyl transferase subunit alpha: accA (FTA_0313); acetyl-CoA carboxylase carboxyl transferase subunit beta: accD (FTA_1384); acetyl-CoA carboxylase biotin carboxyl carrier protein: accB (FTA_1678).
(S)-3-Hydroxybutanoyl-CoA <=> Acetoacetyl-CoA. (S)-3-Hydroxybutanoyl-CoA + NAD+ <=> Acetoacetyl-CoA + NADH + H+ (R01975, EC 1.1.1.35). Catalysed by 3-hydroxyacyl-CoA dehydrogenase: FTA_0618.
Acetoacetyl-CoA <=> Acetyl-CoA. 2 Acetyl-CoA <=> CoA + Acetoacetyl-CoA (R00238, EC 2.3.1.16). Catalysed by acetyl-CoA acyltransferase: FTA_0617.
Oxaloacetate + Acetyl-CoA <=> Citrate. Citrate + CoA <=> Acetyl-CoA + H2O + Oxaloacetate (R00351, EC 2.3.3.1). Catalysed by citrate synthase: gltA (FTA_1895).
Isocitrate <=> Oxalosuccinate. Isocitrate + NADP+ <=> Oxalosuccinate + NADPH + H+ (R01899, EC 1.1.1.42). Catalysed by isocitrate dehydrogenase: FTA_0622.
Oxalosuccinate <=> 2-Oxoglutarate. Oxalosuccinate <=> 2-Oxoglutarate + CO2 (R00268, EC 1.1.1.42). Catalysed by isocitrate dehydrogenase: FTA_0622.
2-Oxoglutarate <=> L-Glutamate. L-Glutamate + NADP+ + H2O <=> 2-Oxoglutarate + Ammonia + NADPH + H+ (R00248, EC 1.4.1.4). Catalysed by glutamate dehydrogenase (NADP+): FTA_0286.
Glycine <=> L-Serine. 5,10-Methylenetetrahydrofolate + Glycine + H2O <=> Tetrahydrofolate + L-Serine (R00945, EC 2.1.2.1). Catalysed by glycine hydroxymethyltransferase: glyA (FTA_0743).
2-Phospho-D-glycerate <=> Phosphoenolpyruvate. 2-Phospho-D-glycerate <=> Phosphoenolpyruvate + H2O (R00658, EC 4.2.1.11). Catalysed by enolase 1/2/3: eno (FTA_1611).
3-Oxoadipyl-CoA <=> Succinyl-CoA. Succinyl-CoA + Acetyl-CoA <=> CoA + 3-Oxoadipyl-CoA (R00829, EC 2.3.1.16). Catalysed by acetyl-CoA acyltransferase: FTA_0617.
Acetate <=> Acetyl-CoA. ATP + Acetate + CoA <=> AMP + Diphosphate + Acetyl-CoA (R00235, EC 6.2.1.1). Catalysed by acetyl-CoA synthetase: FTA_1434.
10-Formyltetrahydrofolate <=> 5,10-Methenyltetrahydrofolate. 5,10-Methenyltetrahydrofolate + H2O <=> 10-Formyltetrahydrofolate + H+ (R01655, EC 3.5.4.9). Catalysed by methylenetetrahydrofolate dehydrogenase (NADP+) / methenyltetrahydrofolate cyclohydrolase: FTA_0417.
5,10-Methenyltetrahydrofolate <=> 5,10-Methylenetetrahydrofolate. 5,10-Methylenetetrahydrofolate + NADP+ <=> 5,10-Methenyltetrahydrofolate + NADPH (R01220, EC 1.5.1.5). Catalysed by methylenetetrahydrofolate dehydrogenase (NADP+) / methenyltetrahydrofolate cyclohydrolase: FTA_0417.
L-Lysine <=> Cadaverine. L-Lysine <=> Cadaverine + CO2 (R00462, EC 4.1.1.18). Catalysed by lysine decarboxylase: FTA_0502.
(2R)-3-Sulfolactate <=> 3-Sulfopyruvate. (2R)-3-Sulfolactate + NAD+ <=> 3-Sulfopyruvate + NADH + H+ (R07136, EC 1.1.1.37). Catalysed by malate dehydrogenase: mdh.
L-Aspartate <=> 4-Phospho-L-aspartate. ATP + L-Aspartate <=> ADP + 4-Phospho-L-aspartate (R00480, EC 2.7.2.4). Catalysed by bifunctional aspartokinase / homoserine dehydrogenase 1: FTA_0521.
4-Phospho-L-aspartate <=> L-Aspartate 4-semialdehyde. L-Aspartate 4-semialdehyde + Orthophosphate + NADP+ <=> 4-Phospho-L-aspartate + NADPH + H+ (R02291, EC 1.2.1.11). Catalysed by aspartate-semialdehyde dehydrogenase: asd (FTA_0520).
Oxaloacetate <=> Phosphoenolpyruvate. ATP + Oxaloacetate <=> ADP + Phosphoenolpyruvate + CO2 (R00341, EC 4.1.1.49). Catalysed by phosphoenolpyruvate carboxykinase (ATP): pckA (FTA_1704).
(Z)-But-2-ene-1,2,3-tricarboxylate <=> (2S,3R)-3-Hydroxybutane-1,2,3-tricarboxylate. (2S,3R)-3-Hydroxybutane-1,2,3-tricarboxylate <=> (Z)-But-2-ene-1,2,3-tricarboxylate + H2O (R04425, EC 4.2.1.99). Catalysed by aconitate hydratase A / 2-methylisocitrate dehydratase: acnA.
Acetaldehyde <=> Acetate. Acetaldehyde + NAD+ + H2O <=> Acetate + NADH + H+ (R00710, EC 1.2.1.3). Catalysed by aldehyde dehydrogenase (NAD+): FTA_1064.
Pyruvate <=> Phosphoenolpyruvate. ATP + Pyruvate <=> ADP + Phosphoenolpyruvate (R00200, EC 2.7.1.40). Catalysed by pyruvate kinase: FTA_1211.
Pyruvate <=> Acetyl-CoA. Pyruvate + CoA + NAD+ <=> Acetyl-CoA + CO2 + NADH + H+ (R00209, EC 1.2.1.104). Catalysed by pyruvate dehydrogenase E1 component: aceE (FTA_0328); dihydrolipoyl dehydrogenase: lpdA (FTA_0330); pyruvate dehydrogenase E2 component (dihydrolipoyllysine-residue acetyltransferase): aceF (FTA_0329).
2-Oxoglutarate <=> Succinyl-CoA. 2-Oxoglutarate + CoA + NAD+ <=> Succinyl-CoA + CO2 + NADH + H+ (R08549, EC 1.2.1.105). Catalysed by 2-oxoglutarate dehydrogenase E1 component: sucA (FTA_1890); dihydrolipoyl dehydrogenase: lpdA; 2-oxoglutarate dehydrogenase E2 component (dihydrolipoamide succinyltransferase): sucB (FTA_1889).
L-Glutamate <=> L-Glutamyl-tRNA(Glu). tRNA(Glu) + L-Glutamate + ATP <=> L-Glutamyl-tRNA(Glu) + Diphosphate + AMP (R05578, EC 6.1.1.17). Catalysed by glutamyl-tRNA synthetase: gltX (FTA_0234).
L-Glutamyl-tRNA(Glu) <=> (S)-4-Amino-5-oxopentanoate. L-Glutamyl-tRNA(Glu) + NADPH + H+ <=> (S)-4-Amino-5-oxopentanoate + tRNA(Glu) + NADP+ (R04109, EC 1.2.1.70). Catalysed by glutamyl-tRNA reductase: hemA (FTA_1825).
(S)-4-Amino-5-oxopentanoate <=> 5-Aminolevulinate. 5-Aminolevulinate <=> (S)-4-Amino-5-oxopentanoate (R02272, EC 5.4.3.8). Catalysed by glutamate-1-semialdehyde 2,1-aminomutase: hemL (FTA_1356).
5-Aminolevulinate <=> Porphobilinogen. 2 5-Aminolevulinate <=> Porphobilinogen + 2 H2O (R00036, EC 4.2.1.24). Catalysed by porphobilinogen synthase: hemB (FTA_1688).
Porphobilinogen <=> Hydroxymethylbilane. 4 Porphobilinogen + H2O <=> Hydroxymethylbilane + 4 Ammonia (R00084, EC 2.5.1.61). Catalysed by hydroxymethylbilane synthase: hemC (FTA_0152).
Hydroxymethylbilane <=> Uroporphyrinogen III. Hydroxymethylbilane <=> Uroporphyrinogen III + H2O (R03165, EC 4.2.1.75). Catalysed by uroporphyrinogen-III synthase: FTA_0690.
3-Phospho-D-glycerate <=> 3-Phosphonooxypyruvate. 3-Phospho-D-glycerate + NAD+ <=> 3-Phosphonooxypyruvate + NADH + H+ (R01513, EC 1.1.1.95). Catalysed by D-3-phosphoglycerate dehydrogenase / 2-oxoglutarate reductase: FTA_0754.
D-Ribose 5-phosphate <=> 5-Phospho-alpha-D-ribose 1-diphosphate. ATP + D-Ribose 5-phosphate <=> AMP + 5-Phospho-alpha-D-ribose 1-diphosphate (R01049, EC 2.7.6.1). Catalysed by ribose-phosphate pyrophosphokinase: FTA_0999.
L-Serine <=> 5,10-Methylenetetrahydromethanopterin. L-Serine + 5,6,7,8-Tetrahydromethanopterin <=> 5,10-Methylenetetrahydromethanopterin + Glycine + H2O (R09099, EC 2.1.2.1). Catalysed by glycine hydroxymethyltransferase: glyA.
2-Phospho-D-glycerate <=> 3-Phospho-D-glycerate (R01518, EC 5.4.2.12). Catalysed by 2,3-bisphosphoglycerate-independent phosphoglycerate mutase: gpmI (FTA_1575).
alpha-D-Glucose 6-phosphate <=> beta-D-Fructose 6-phosphate (R02740, EC 5.3.1.9). Catalysed by glucose-6-phosphate isomerase: pgi.
3-Hydroxypimeloyl-CoA <=> 3-Oxopimeloyl-CoA. 3-Hydroxypimeloyl-CoA + NAD+ <=> 3-Oxopimeloyl-CoA + NADH + H+ (R05305, EC 1.1.1.35). Catalysed by 3-hydroxyacyl-CoA dehydrogenase: FTA_0618.
3-Oxopimeloyl-CoA <=> Glutaryl-CoA. 3-Oxopimeloyl-CoA + CoA <=> Glutaryl-CoA + Acetyl-CoA (R05586, EC 2.3.1.16). Catalysed by acetyl-CoA acyltransferase: FTA_0617.
Ammonia <=> L-Glutamine. ATP + L-Glutamate + Ammonia <=> ADP + Orthophosphate + L-Glutamine (R00253, EC 6.3.1.2). Catalysed by glutamine synthetase: glnA (FTA_2006).
Thiosulfate <=> Sulfite. Thiosulfate + Cyanide ion <=> Sulfite + Thiocyanate (R01931, EC 2.8.1.1). Catalysed by thiosulfate/3-mercaptopyruvate sulfurtransferase: FTA_0012.
D-Glucose 1-phosphate <=> UDP-glucose. UTP + D-Glucose 1-phosphate <=> Diphosphate + UDP-glucose (R00289, EC 2.7.7.9). Catalysed by UTP--glucose-1-phosphate uridylyltransferase: galU (FTA_1435).
D-Fructose 1-phosphate <=> Glycerone phosphate. D-Fructose 1-phosphate <=> Glycerone phosphate + D-Glyceraldehyde (R02568, EC 4.1.2.13). Catalysed by fructose-bisphosphate aldolase, class II: fba.
beta-D-Glucose <=> beta-D-Glucose 6-phosphate. ATP + beta-D-Glucose <=> ADP + beta-D-Glucose 6-phosphate (R01600, EC 2.7.1.2). Catalysed by glucokinase: glk (FTA_0426); glucokinase: FTA_1350, FTA_1614.
alpha-D-Glucose <=> alpha-D-Glucose 6-phosphate. ATP + alpha-D-Glucose <=> ADP + alpha-D-Glucose 6-phosphate (R01786, EC 2.7.1.2). Catalysed by glucokinase: glk; glucokinase: FTA_1350, FTA_1614.
D-Glucose 1-phosphate <=> alpha-D-Glucose 6-phosphate (R00959, EC 5.4.2.2). Catalysed by phosphoglucomutase: FTA_0510.
L-Homoserine <=> O-Phospho-L-homoserine. ATP + L-Homoserine <=> ADP + O-Phospho-L-homoserine (R01771, EC 2.7.1.39). Catalysed by homoserine kinase: FTA_0522.
O-Phospho-L-homoserine <=> L-Threonine. O-Phospho-L-homoserine + H2O <=> L-Threonine + Orthophosphate (R01466, EC 4.2.3.1). Catalysed by threonine synthase: thrC (FTA_0523).
L-Homoserine <=> L-Aspartate 4-semialdehyde. L-Homoserine + NAD+ <=> L-Aspartate 4-semialdehyde + NADH + H+ (R01773, EC 1.1.1.3). Catalysed by bifunctional aspartokinase / homoserine dehydrogenase 1: FTA_0521.
L-Homoserine <=> L-Aspartate 4-semialdehyde. L-Homoserine + NADP+ <=> L-Aspartate 4-semialdehyde + NADPH + H+ (R01775, EC 1.1.1.3). Catalysed by bifunctional aspartokinase / homoserine dehydrogenase 1: FTA_0521.
meso-2,6-Diaminoheptanedioate <=> L-Lysine. meso-2,6-Diaminoheptanedioate <=> L-Lysine + CO2 (R00451, EC 4.1.1.20). Catalysed by diaminopimelate decarboxylase: lysA (FTA_0289), FTA_1942.
7-Methyl-3-oxo-6-octenoyl-CoA <=> 5-Methylhex-4-enoyl-CoA + Acetyl-CoA. 7-Methyl-3-oxo-6-octenoyl-CoA + CoA <=> 5-Methylhex-4-enoyl-CoA + Acetyl-CoA (R08091, EC 2.3.1.16). Catalysed by acetyl-CoA acyltransferase: FTA_0617.
5-Methyl-3-oxo-4-hexenoyl-CoA <=> 3-Methylcrotonyl-CoA. 5-Methyl-3-oxo-4-hexenoyl-CoA + CoA <=> 3-Methylcrotonyl-CoA + Acetyl-CoA (R08095, EC 2.3.1.16). Catalysed by acetyl-CoA acyltransferase: FTA_0617.
O-Phospho-L-serine <=> 3-Phosphonooxypyruvate. O-Phospho-L-serine + 2-Oxoglutarate <=> 3-Phosphonooxypyruvate + L-Glutamate (R04173, EC 2.6.1.52). Catalysed by phosphoserine aminotransferase: serC (FTA_1073).
Chloroacetaldehyde <=> Chloroacetic acid. Chloroacetaldehyde + NAD+ + H2O <=> Chloroacetic acid + NADH + H+ (R05286, EC 1.2.1.3). Catalysed by aldehyde dehydrogenase (NAD+): FTA_1064.
trans-3-Chloroallyl aldehyde <=> trans-3-Chloroacrylic acid. trans-3-Chloroallyl aldehyde + H2O <=> trans-3-Chloroacrylic acid + 2 H+ (R05237, EC 1.2.1.3). Catalysed by aldehyde dehydrogenase (NAD+): FTA_1064.
cis-3-Chloroallyl aldehyde <=> cis-3-Chloroacrylic acid. cis-3-Chloroallyl aldehyde + H2O <=> cis-3-Chloroacrylic acid + 2 H+ (R05238, EC 1.2.1.3). Catalysed by aldehyde dehydrogenase (NAD+): FTA_1064.
Benzoylacetyl-CoA <=> Benzoyl-CoA. Benzoylacetyl-CoA + CoA <=> Benzoyl-CoA + Acetyl-CoA (R05506, EC 2.3.1.16). Catalysed by acetyl-CoA acyltransferase: FTA_0617.
Trinitrotoluene <=> 4-Hydroxylamino-2,6-dinitrotoluene. Trinitrotoluene + 2 NADPH + 2 H+ <=> 4-Hydroxylamino-2,6-dinitrotoluene + 2 NADP+ + H2O (R08014, EC 1.-.-.-). Catalysed by nitroreductase / dihydropteridine reductase: FTA_0231.
Trinitrotoluene <=> 4-Hydroxylamino-2,6-dinitrotoluene. Trinitrotoluene + 2 NADH + 2 H+ <=> 4-Hydroxylamino-2,6-dinitrotoluene + 2 NAD+ + H2O (R08017, EC 1.-.-.-). Catalysed by nitroreductase / dihydropteridine reductase: FTA_0231.
Trinitrotoluene <=> 2-Hydroxylamino-4,6-dinitrotoluene. Trinitrotoluene + 2 NADH + 2 H+ <=> 2-Hydroxylamino-4,6-dinitrotoluene + 2 NAD+ + H2O (R08042, EC 1.-.-.-). Catalysed by nitroreductase / dihydropteridine reductase: FTA_0231.
3,24-Dioxocholest-4-en-26-oyl-CoA <=> 3-Oxochol-4-en-24-oyl-CoA. 3,24-Dioxocholest-4-en-26-oyl-CoA + CoA <=> 3-Oxochol-4-en-24-oyl-CoA + Propanoyl-CoA (R13467, EC 2.3.1.16). Catalysed by acetyl-CoA acyltransferase: FTA_0617.
3,22-Dioxochol-4-en-24-oyl-CoA <=> 3-Oxopregnene-20-carboxyl-CoA. 3,22-Dioxochol-4-en-24-oyl-CoA + CoA <=> 3-Oxopregnene-20-carboxyl-CoA + Acetyl-CoA (R13471, EC 2.3.1.16). Catalysed by acetyl-CoA acyltransferase: FTA_0617.
3-[(3aS,4S,5R,7aS)-5-Hydroxy-7a-methyl-1-oxooctahydro-1H-inden-4-yl]-3-oxopropanoyl-CoA <=> (3aS,4S,5R,7aS)-5-Hydroxy-7a-methyl-1-oxooctahydro-1H-indene-4-carboxyl-CoA + Acetyl-CoA. 3-[(3aS,4S,5R,7aS)-5-Hydroxy-7a-methyl-1-oxooctahydro-1H-inden-4-yl]-3-oxopropanoyl-CoA + CoA <=> (3aS,4S,5R,7aS)-5-Hydroxy-7a-methyl-1-oxooctahydro-1H-indene-4-carboxyl-CoA + Acetyl-CoA (R13479, EC 2.3.1.16). Catalysed by acetyl-CoA acyltransferase: FTA_0617.
9-Carboxy-6-methyl-3,7-dioxononanoyl-CoA <=> 7-Carboxy-4-methyl-5-oxoheptanoyl-CoA. 9-Carboxy-6-methyl-3,7-dioxononanoyl-CoA + CoA <=> 7-Carboxy-4-methyl-5-oxoheptanoyl-CoA + Acetyl-CoA (R13483, EC 2.3.1.16). Catalysed by acetyl-CoA acyltransferase: FTA_0617.

[Modules complete in this genome]
Pentose phosphate pathway, non-oxidative phase, fructose-6P => ribose-5P (M00007)
Phosphate acetyltransferase-acetate kinase pathway, acetyl-CoA => acetate (M00579)
